# Metabolic pathways - Vibrio alfacsensis (part 5 of 8)
KEGG pathway vaf01100
Organism: Vibrio alfacsensis (Prokaryotes > Bacteria > other Gammaproteobacteria > Vibrio)
The steps and any description are KEGG's general ones. This genome's genes are matched to them by orthology.

## Adenine ribonucleotide degradation, AMP => Urate (module M00958, partly present)
(5) Inosine <=> Hypoxanthine. Inosine + Orthophosphate <=> Hypoxanthine + alpha-D-Ribose 1-phosphate (R01863, EC 2.4.2.1). Catalysed by purine-nucleoside phosphorylase: deoD (D1115_03475), deoD (D1115_07850), deoD (D1115_17240); purine-nucleoside/S-methyl-5'-thioadenosine phosphorylase / adenosine deaminase: pgeF; purine/pyrimidine-nucleoside phosphorylase: D1115_15740.
(6) Hypoxanthine <=> Xanthine. Reaction R01768 or R01769. No gene is listed for this step.
(7) Xanthine <=> Urate. Reaction R02103 or R02107. No gene is listed for this step.

## Ornithine-ammonia cycle (module M00978, partly present)
(1) Ammonia <=> L-Glutamine. ATP + L-Glutamate + Ammonia <=> ADP + Orthophosphate + L-Glutamine (R00253, EC 6.3.1.2). Catalysed by glutamine synthetase: D1115_14645.
(2) L-Glutamine <=> Carbamoyl phosphate. Reaction R00575 (D1115_12985, D1115_12990), as in step 1 of module M00051.
(3) Carbamoyl phosphate <=> L-Citrulline. Carbamoyl phosphate + L-Ornithine <=> Orthophosphate + L-Citrulline (R01398, EC 2.1.3.3). Catalysed by ornithine carbamoyltransferase: argF (D1115_02185).
(4) L-Citrulline <=> N-(L-Arginino)succinate. Reaction R01954. No gene is listed for this step.
(5) N-(L-Arginino)succinate <=> L-Arginine. N-(L-Arginino)succinate <=> Fumarate + L-Arginine (R01086, EC 4.3.2.1). Catalysed by argininosuccinate lyase / amino-acid N-acetyltransferase: D1115_01610.
(6) L-Arginine <=> CO2 + Ammonia. Reaction R13308. No gene is listed for this step.

## Phenylalanine biosynthesis, chorismate => phenylpyruvate => phenylalanine (module M00024, partly present)
(1) Chorismate <=> Prephenate (R01715, EC 5.4.99.5). Catalysed by chorismate mutase / prephenate dehydratase: D1115_12595; chorismate mutase / prephenate dehydrogenase: D1115_12630.
(2) Prephenate <=> Phenylpyruvate. Prephenate <=> Phenylpyruvate + H2O + CO2 (R01373, EC 4.2.1.51). Catalysed by chorismate mutase / prephenate dehydratase: D1115_12595.
(3) Phenylpyruvate <=> L-Phenylalanine. L-Phenylalanine + 2-Oxoglutarate <=> Phenylpyruvate + L-Glutamate (R00694, EC 2.6.1.1). Catalysed by aspartate aminotransferase: D1115_18965.

## GABA (gamma-Aminobutyrate) shunt (module M00027, partly present)
(1) L-Glutamate <=> 4-Aminobutanoate. L-Glutamate <=> 4-Aminobutanoate + CO2 (R00261, EC 4.1.1.15). Catalysed by glutamate decarboxylase: D1115_04790.
(2) 4-Aminobutanoate <=> Succinate semialdehyde. Reaction R01648 or R10178. No gene is listed for this step.
(3) Succinate semialdehyde <=> Succinate. Succinate semialdehyde + NAD+ + H2O <=> Succinate + NADH + H+ (R00713, EC 1.2.1.16). Catalysed by succinate-semialdehyde dehydrogenase / glutarate-semialdehyde dehydrogenase: D1115_02370. Alternatively: Succinate semialdehyde + NADP+ + H2O <=> Succinate + NADPH + H+ (R00714, EC 1.2.1.16, 1.2.1.79). Catalysed by succinate-semialdehyde dehydrogenase / glutarate-semialdehyde dehydrogenase: D1115_02370.

## CMP-KDO biosynthesis, ribulose-5P => CMP-KDO (module M00063, partly present)
(1) D-Ribulose 5-phosphate <=> D-Arabinose 5-phosphate. D-Arabinose 5-phosphate <=> D-Ribulose 5-phosphate (R01530, EC 5.3.1.13). Catalysed by arabinose-5-phosphate isomerase: kdsD (D1115_02115).
(2) D-Arabinose 5-phosphate <=> 3-Deoxy-D-manno-octulosonate 8-phosphate. 3-Deoxy-D-manno-octulosonate 8-phosphate + Orthophosphate <=> Phosphoenolpyruvate + D-Arabinose 5-phosphate + H2O (R03254, EC 2.5.1.55). Catalysed by 2-dehydro-3-deoxyphosphooctonate aldolase (KDO 8-P synthase): D1115_11440.
(3) 3-Deoxy-D-manno-octulosonate 8-phosphate <=> 3-Deoxy-D-manno-octulosonate. Reaction R03350. No gene is listed for this step.
(4) 3-Deoxy-D-manno-octulosonate <=> CMP-3-deoxy-D-manno-octulosonate. CTP + 3-Deoxy-D-manno-octulosonate <=> Diphosphate + CMP-3-deoxy-D-manno-octulosonate (R03351, EC 2.7.7.38). Catalysed by 3-deoxy-manno-octulosonate cytidylyltransferase (CMP-KDO synthetase): D1115_04990.

## Histidine degradation, histidine => N-formiminoglutamate => glutamate (module M00045, partly present)
(1) L-Histidine <=> Urocanate. L-Histidine <=> Urocanate + Ammonia (R01168, EC 4.3.1.3). Catalysed by histidine ammonia-lyase: hutH (D1115_06325).
(2) Urocanate <=> 4-Imidazolone-5-propanoate. 4-Imidazolone-5-propanoate <=> Urocanate + H2O (R02914, EC 4.2.1.49). Catalysed by urocanate hydratase: D1115_06330.
(3) 4-Imidazolone-5-propanoate <=> N-Formimino-L-glutamate. 4-Imidazolone-5-propanoate + H2O <=> N-Formimino-L-glutamate (R02288, EC 3.5.2.7). Catalysed by imidazolonepropionase: D1115_06340.
(4) N-Formimino-L-glutamate <=> N-Formyl-L-glutamate. Reaction R02286. No gene is listed for this step.
(5) N-Formyl-L-glutamate <=> L-Glutamate. Reaction R00525. No gene is listed for this step.

## Biotin biosynthesis, pimeloyl-ACP/CoA => biotin (module M00123, partly present)
(1) Pimeloyl-[acyl-carrier protein] <=> 8-Amino-7-oxononanoate. Reaction R10124. No gene is listed for this step.
(2) New starting compound: Pimeloyl-CoA <=> 8-Amino-7-oxononanoate. Reaction R03210. No gene is listed for this step.
(3) 8-Amino-7-oxononanoate <=> 7,8-Diaminononanoate. S-Adenosyl-L-methionine + 8-Amino-7-oxononanoate <=> S-Adenosyl-4-methylthio-2-oxobutanoate + 7,8-Diaminononanoate (R03231, EC 2.6.1.62). Catalysed by adenosylmethionine---8-amino-7-oxononanoate aminotransferase: D1115_05580.
(4) 7,8-Diaminononanoate <=> Dethiobiotin. ATP + 7,8-Diaminononanoate + CO2 <=> ADP + Orthophosphate + Dethiobiotin (R03182, EC 6.3.3.3). Catalysed by dethiobiotin synthetase: bioD (D1115_05600).
(5) Dethiobiotin <=> Biotin. Dethiobiotin + Sulfur donor + 2 S-Adenosyl-L-methionine + 2 e- + 2 H+ <=> Biotin + 2 L-Methionine + 2 5'-Deoxyadenosine (R01078, EC 2.8.1.6). Catalysed by biotin synthase: bioB (D1115_05585).

## Isoleucine biosynthesis, pyruvate => 2-oxobutanoate (module M00535, partly present)
(1) Pyruvate <=> (R)-2-Methylmalate. Reaction R07399. No gene is listed for this step.
(2) (R)-2-Methylmalate <=> 2-Methylmaleate. (R)-2-Methylmalate <=> 2-Methylmaleate + H2O (R03896, EC 4.2.1.35). Catalysed by 3-isopropylmalate/(R)-2-methylmalate dehydratase large subunit: leuC; 3-isopropylmalate/(R)-2-methylmalate dehydratase small subunit: leuD.
(3) 2-Methylmaleate <=> D-erythro-3-Methylmalate. 2-Methylmaleate + H2O <=> D-erythro-3-Methylmalate (R03898, EC 4.2.1.35). Catalysed by 3-isopropylmalate/(R)-2-methylmalate dehydratase large subunit: leuC; 3-isopropylmalate/(R)-2-methylmalate dehydratase small subunit: leuD.
(4) D-erythro-3-Methylmalate <=> 2-Oxobutanoate. 2-Oxobutanoate + CO2 + NADH + H+ <=> D-erythro-3-Methylmalate + NAD+ (R00994, EC 1.1.1.85). Catalysed by 3-isopropylmalate dehydrogenase: leuB.

## Cysteine biosynthesis, methionine => cysteine (module M00609, partly present)
(1) L-Methionine <=> S-Adenosyl-L-methionine. Orthophosphate + Diphosphate + S-Adenosyl-L-methionine <=> ATP + L-Methionine + H2O (R00177, EC 2.5.1.6). Catalysed by S-adenosylmethionine synthetase: metK (D1115_02550).
(2) S-Adenosyl-L-methionine <=> S-Adenosyl-L-homocysteine. Reaction R10404. No gene is listed for this step.
(3) S-Adenosyl-L-homocysteine <=> S-Ribosyl-L-homocysteine. S-Adenosyl-L-homocysteine + H2O <=> S-Ribosyl-L-homocysteine + Adenine (R00194, EC 3.2.2.9). Catalysed by adenosylhomocysteine nucleosidase: mtnN (D1115_12955), D1115_17990.
(4) S-Ribosyl-L-homocysteine <=> L-Homocysteine. S-Ribosyl-L-homocysteine <=> (S)-4,5-Dihydroxypentane-2,3-dione + L-Homocysteine (R01291, EC 4.4.1.21). Catalysed by S-ribosylhomocysteine lyase: D1115_02965.
(5) L-Homocysteine <=> L-Cystathionine. Reaction R10305. No gene is listed for this step.
(6) L-Cystathionine <=> L-Cysteine. Reaction R01001. No gene is listed for this step.

## Arginine succinyltransferase pathway, arginine => glutamate (module M00879, partly present)
(1) L-Arginine <=> N2-Succinyl-L-arginine. Succinyl-CoA + L-Arginine <=> CoA + N2-Succinyl-L-arginine (R00832, EC 2.3.1.109). Catalysed by arginine N-succinyltransferase: astA (D1115_01415).
(2) N2-Succinyl-L-arginine <=> N2-Succinyl-L-ornithine. Reaction R04189. No gene is listed for this step.
(3) N2-Succinyl-L-ornithine <=> N-Succinyl-L-glutamate 5-semialdehyde. Reaction R04217. No gene is listed for this step.
(4) N-Succinyl-L-glutamate 5-semialdehyde <=> N-Succinyl-L-glutamate. N-Succinyl-L-glutamate 5-semialdehyde + NAD+ + H2O <=> N-Succinyl-L-glutamate + NADH + H+ (R05049, EC 1.2.1.71). Catalysed by succinylglutamic semialdehyde dehydrogenase: astD (D1115_01420).
(5) N-Succinyl-L-glutamate <=> L-Glutamate. N-Succinyl-L-glutamate + H2O <=> L-Glutamate + Succinate (R00411, EC 3.5.1.96). Catalysed by succinylglutamate desuccinylase: D1115_08030.

## Guanine ribonucleotide degradation, GMP => Urate (module M00959, partly present)
(1) GMP <=> Guanosine. GMP + H2O <=> Guanosine + Orthophosphate (R01227, EC 3.1.3.5). Catalysed by 5'-nucleotidase: D1115_18675; 5'/3'-nucleotidase: surE; 5'-nucleotidase / UDP-sugar diphosphatase: D1115_06015, D1115_11435.
(2) Guanosine <=> Guanine. Guanosine + Orthophosphate <=> Guanine + alpha-D-Ribose 1-phosphate (R02147, EC 2.4.2.1). Catalysed by purine-nucleoside phosphorylase: deoD; purine-nucleoside/S-methyl-5'-thioadenosine phosphorylase / adenosine deaminase: pgeF; purine/pyrimidine-nucleoside phosphorylase: D1115_15740.
(3) Guanine <=> Xanthine. Guanine + H2O <=> Xanthine + Ammonia (R01676, EC 3.5.4.3). Catalysed by guanine deaminase: guaD (D1115_20975).
(4) Xanthine <=> Urate. Reaction R02103 or R02107. No gene is listed for this step.

## Serine biosynthesis, glycerate-3P => serine (module M00020, partly present)
(1) 3-Phospho-D-glycerate <=> 3-Phosphonooxypyruvate. 3-Phospho-D-glycerate + NAD+ <=> 3-Phosphonooxypyruvate + NADH + H+ (R01513, EC 1.1.1.95). Catalysed by D-3-phosphoglycerate dehydrogenase / 2-oxoglutarate reductase: D1115_02605.
(2) 3-Phosphonooxypyruvate <=> O-Phospho-L-serine. O-Phospho-L-serine + 2-Oxoglutarate <=> 3-Phosphonooxypyruvate + L-Glutamate (R04173, EC 2.6.1.52). Catalysed by phosphoserine aminotransferase: D1115_06195.
(3) O-Phospho-L-serine <=> L-Serine. Reaction R00582. No gene is listed for this step.

## C10-C20 isoprenoid biosynthesis, bacteria (module M00364, partly present)
(1) Dimethylallyl diphosphate + Isopentenyl diphosphate <=> Geranyl diphosphate. Dimethylallyl diphosphate + Isopentenyl diphosphate <=> Diphosphate + Geranyl diphosphate (R01658, EC 2.5.1.1). Catalysed by farnesyl diphosphate synthase: D1115_11820.
(2) Geranyl diphosphate + Isopentenyl diphosphate <=> trans,trans-Farnesyl diphosphate. Geranyl diphosphate + Isopentenyl diphosphate <=> Diphosphate + trans,trans-Farnesyl diphosphate (R02003, EC 2.5.1.10). Catalysed by farnesyl diphosphate synthase: D1115_11820.
(3) trans,trans-Farnesyl diphosphate + Isopentenyl diphosphate <=> Geranylgeranyl diphosphate. Reaction R02061. No gene is listed for this step.

## Polyamine biosynthesis, arginine => agmatine => putrescine => spermidine (module M00133, partly present)
(1) L-Arginine <=> Agmatine. L-Arginine <=> Agmatine + CO2 (R00566, EC 4.1.1.19). Catalysed by arginine decarboxylase: speA (D1115_16335).
(2) Agmatine <=> Putrescine. Agmatine + H2O <=> Putrescine + Urea (R01157, EC 3.5.3.11). Catalysed by agmatinase: speB (D1115_16330).
(3) New starting compound: S-Adenosyl-L-methionine <=> S-Adenosylmethioninamine. Reaction R00178. No gene is listed for this step.
(4) S-Adenosylmethioninamine + Putrescine <=> Spermidine. Reaction R01920. No gene is listed for this step.

## Phosphatidylethanolamine (PE) biosynthesis, PA => PS => PE (module M00093, partly present)
(1) Phosphatidate <=> CDP-diacylglycerol. CTP + Phosphatidate <=> Diphosphate + CDP-diacylglycerol (R01799, EC 2.7.7.41). Catalysed by phosphatidate cytidylyltransferase: D1115_04050.
(2) CDP-diacylglycerol <=> Phosphatidylserine. Reaction R01800. No gene is listed for this step.
(3) Phosphatidylserine <=> Phosphatidylethanolamine. Phosphatidylserine <=> Phosphatidylethanolamine + CO2 (R02055, EC 4.1.1.65). Catalysed by phosphatidylserine decarboxylase: psd (D1115_01225).

## dTDP-L-Rha biosynthesis, Glc-1P => dTDP-L-Rha (module M00793, partly present)
(1) D-Glucose 1-phosphate <=> dTDP-glucose. dTTP + D-Glucose 1-phosphate <=> Diphosphate + dTDP-glucose (R02328, EC 2.7.7.24). Catalysed by glucose-1-phosphate thymidylyltransferase: rfbA (D1115_14260).
(2) dTDP-glucose <=> dTDP-4-oxo-6-deoxy-D-glucose. dTDP-glucose <=> dTDP-4-oxo-6-deoxy-D-glucose + H2O (R06513, EC 4.2.1.46). Catalysed by dTDP-glucose 4,6-dehydratase: rfbB (D1115_14265).
(3) dTDP-4-oxo-6-deoxy-D-glucose <=> dTDP-4-dehydro-beta-L-rhamnose. Reaction R06514. No gene is listed for this step.
(4) dTDP-4-dehydro-beta-L-rhamnose <=> dTDP-L-rhamnose. Reaction R02777. No gene is listed for this step.

## Further reactions
- 3-Hydroxypropionyl-CoA <=> Propenoyl-CoA. 3-Hydroxypropionyl-CoA <=> Propenoyl-CoA + H2O (R03045, EC 4.2.1.17). Catalysed by enoyl-CoA hydratase: D1115_22790; 3-hydroxyacyl-CoA dehydrogenase / enoyl-CoA hydratase / 3-hydroxybutyryl-CoA epimerase: fadJ; 3-hydroxyacyl-CoA dehydrogenase / enoyl-CoA hydratase / 3-hydroxybutyryl-CoA epimerase / enoyl-CoA isomerase: fadB.
- Propenoyl-CoA <=> Propanoyl-CoA. Propanoyl-CoA + NADP+ <=> Propenoyl-CoA + NADPH + H+ (R00919, EC 1.3.1.-). Catalysed by acrylyl-CoA reductase (NADPH): D1115_00125.
- 2-Hydroxy-2,4-pentadienoate <=> 4-Hydroxy-2-oxopentanoate. 2-Hydroxy-2,4-pentadienoate + H2O <=> 4-Hydroxy-2-oxopentanoate (R02601, EC 4.2.1.80). Catalysed by 2-oxopent-4-enoate/cis-2-oxohex-4-enoate hydratase: D1115_22450.
- 4-Hydroxy-2-oxopentanoate <=> Pyruvate + Acetaldehyde. Acetaldehyde + Pyruvate <=> 4-Hydroxy-2-oxopentanoate (R00750, EC 4.1.3.39). Catalysed by 4-hydroxy-2-oxovalerate/4-hydroxy-2-oxohexanoate aldolase: dmpG (D1115_22440).
- Acetaldehyde <=> Acetyl-CoA. Acetaldehyde + CoA + NAD+ <=> Acetyl-CoA + NADH + H+ (R00228, EC 1.2.1.10). Catalysed by acetaldehyde/propanal dehydrogenase: D1115_22445.
- 2-Hydroxy-cis-hex-2,4-dienoate <=> 4-Hydroxy-2-oxohexanoic acid. 2-Hydroxy-cis-hex-2,4-dienoate + H2O <=> 4-Hydroxy-2-oxohexanoic acid (R05864, EC 4.2.1.132). Catalysed by 2-oxopent-4-enoate/cis-2-oxohex-4-enoate hydratase: D1115_22450.
- 4-Hydroxy-2-oxohexanoic acid <=> Pyruvate + Propanal. Propanal + Pyruvate <=> 4-Hydroxy-2-oxohexanoic acid (R05298, EC 4.1.3.43). Catalysed by 4-hydroxy-2-oxovalerate/4-hydroxy-2-oxohexanoate aldolase: dmpG.
- Propanal <=> Propanoyl-CoA. Propanal + NAD+ + CoA <=> Propanoyl-CoA + NADH + H+ (R09097, EC 1.2.1.87). Catalysed by acetaldehyde/propanal dehydrogenase: D1115_22445.
- 3-Oxo-OPC8-CoA <=> OPC6-CoA. OPC6-CoA + Acetyl-CoA <=> CoA + 3-Oxo-OPC8-CoA (R07891, EC 2.3.1.16). Catalysed by acetyl-CoA acyltransferase: D1115_22700, D1115_23190, fadA.
- 3-Oxo-OPC6-CoA <=> OPC4-CoA. OPC4-CoA + Acetyl-CoA <=> CoA + 3-Oxo-OPC6-CoA (R07895, EC 2.3.1.16). Catalysed by acetyl-CoA acyltransferase: D1115_22700, D1115_23190, fadA.
- 3-Oxo-OPC4-CoA <=> (+)-7-Isojasmonic acid CoA. (+)-7-Isojasmonic acid CoA + Acetyl-CoA <=> CoA + 3-Oxo-OPC4-CoA (R07899, EC 2.3.1.16). Catalysed by acetyl-CoA acyltransferase: D1115_22700, D1115_23190, fadA.
- Acetoacetyl-CoA <=> (R)-3-Hydroxybutanoyl-CoA. (R)-3-Hydroxybutanoyl-CoA + NADP+ <=> Acetoacetyl-CoA + NADPH + H+ (R01977, EC 1.1.1.36). Catalysed by acetoacetyl-CoA reductase: D1115_20280.
- 2-Oxoglutarate <=> L-Glutamate. L-Glutamate + NADP+ + H2O <=> 2-Oxoglutarate + Ammonia + NADPH + H+ (R00248, EC 1.4.1.13). Catalysed by glutamate synthase (NADPH) large chain: D1115_12930, D1115_12940; glutamate synthase (NADPH) small chain: D1115_05980, D1115_12935, D1115_12945.
- 5'-Methylthioadenosine <=> 5-Methylthio-D-ribose. 5'-Methylthioadenosine + H2O <=> Adenine + 5-Methylthio-D-ribose (R01401, EC 3.2.2.9). Catalysed by adenosylhomocysteine nucleosidase: mtnN, D1115_17990.
- 5'-Methylthioadenosine <=> S-Methyl-5-thio-D-ribose 1-phosphate. 5'-Methylthioadenosine + Orthophosphate <=> Adenine + S-Methyl-5-thio-D-ribose 1-phosphate (R01402, EC 2.4.2.28). Catalysed by purine-nucleoside/S-methyl-5'-thioadenosine phosphorylase / adenosine deaminase: pgeF.
- Uroporphyrinogen III <=> Precorrin 2. 2 S-Adenosyl-L-methionine + Uroporphyrinogen III <=> 2 S-Adenosyl-L-homocysteine + Precorrin 2 (R03194, EC 2.1.1.107). Catalysed by uroporphyrin-III C-methyltransferase: cobA (D1115_13720), cobA (D1115_19125), cobA (D1115_19490).
- (S)-3-Hydroxy-3-methylglutaryl-CoA <=> (R)-Mevalonate. (R)-Mevalonate + CoA + 2 NADP+ <=> (S)-3-Hydroxy-3-methylglutaryl-CoA + 2 NADPH + 2 H+ (R02082, EC 1.1.1.34). Catalysed by hydroxymethylglutaryl-CoA reductase (NADPH): D1115_19080.
- trans-Anhydromevalonate 5-phosphate <=> Isopentenyl phosphate. trans-Anhydromevalonate 5-phosphate <=> Isopentenyl phosphate + CO2 (R12895, EC 4.1.1.126). Catalysed by flavin prenyltransferase: D1115_13620.
- 5-Oxopentanoate <=> Glutarate. 5-Oxopentanoate + NAD+ + H2O <=> Glutarate + NADH + H+ (R02401, EC 1.2.1.20). Catalysed by succinate-semialdehyde dehydrogenase / glutarate-semialdehyde dehydrogenase: D1115_02370.
- (S)-2-Hydroxyglutarate <=> 2-Oxoglutarate. (S)-2-Hydroxyglutarate + Quinone <=> 2-Oxoglutarate + Hydroquinone (R12217, EC 1.1.5.13). Catalysed by (S)-2-hydroxyglutarate dehydrogenase: D1115_16405.
- L-Lysine <=> D-Lysine (R00460, EC 5.1.1.10). Catalysed by amino-acid racemase: D1115_17985.
- L-2-Aminoadipate <=> 2-Oxoadipate. L-2-Aminoadipate + 2-Oxoglutarate <=> 2-Oxoadipate + L-Glutamate (R01939, EC 2.6.1.39). Catalysed by 2-aminoadipate transaminase: D1115_21200.
- (R)-2-Hydroxyglutarate <=> 2-Oxoglutarate (R13036, EC 1.1.-.-). Catalysed by (R)-2-hydroxyglutarate dehydrogenase: D1115_06310.
- Uridine <=> alpha-D-Ribose 1-phosphate. Uridine + Orthophosphate <=> Uracil + alpha-D-Ribose 1-phosphate (R01876, EC 2.4.2.2, 2.4.2.3). Catalysed by uridine phosphorylase: D1115_04880, D1115_20950; purine/pyrimidine-nucleoside phosphorylase: D1115_15740.
- beta-D-Glucuronoside <=> D-Glucuronate. H2O + beta-D-Glucuronoside <=> D-Glucuronate + Alcohol (R01478, EC 3.2.1.31). Catalysed by beta-glucuronidase: D1115_22265.
- (GlcA)2 (GlcN)1 (GlcNAc)1 (LIdoA)1 (S)4 <=> (GlcA)2 (GlcN)1 (GlcNAc)1 (LIdoA)1 (S)3. G13034 + H2O <=> G13035 + Sulfate (R07812, EC 3.1.6.13). Catalysed by iduronate 2-sulfatase: D1115_15455.
- (GlcA)2 (GlcNAc)1 (S)1 <=> (GlcA)1 (GlcNAc)1 (S)1. G13040 + H2O <=> G09660 + D-Glucuronate (R07818, EC 3.2.1.31). Catalysed by beta-glucuronidase: D1115_22265.
- 2-(1,2-Epoxy-1,2-dihydrophenyl)acetyl-CoA <=> 2-Oxepin-2(3H)-ylideneacetyl-CoA (R09837, EC 5.3.3.18). Catalysed by 2-(1,2-epoxy-1,2-dihydrophenyl)acetyl-CoA isomerase: D1115_23185.
- 3-Oxo-5,6-dehydrosuberyl-CoA <=> 5-Carboxy-2-pentenoyl-CoA. 3-Oxo-5,6-dehydrosuberyl-CoA + CoA <=> 5-Carboxy-2-pentenoyl-CoA + Acetyl-CoA (R09839, EC 2.3.1.223). Catalysed by 2-(1,2-epoxy-1,2-dihydrophenyl)acetyl-CoA isomerase: D1115_23185.
- 5-Carboxy-2-pentenoyl-CoA <=> (3S)-3-Hydroxyadipyl-CoA. 5-Carboxy-2-pentenoyl-CoA + H2O <=> (3S)-3-Hydroxyadipyl-CoA (R06942, EC 4.2.1.17). Catalysed by enoyl-CoA hydratase: D1115_22790; 3-hydroxyacyl-CoA dehydrogenase / enoyl-CoA hydratase / 3-hydroxybutyryl-CoA epimerase: fadJ; 3-hydroxyacyl-CoA dehydrogenase / enoyl-CoA hydratase / 3-hydroxybutyryl-CoA epimerase / enoyl-CoA isomerase: fadB.
- (3S)-3-Hydroxyadipyl-CoA <=> 3-Oxoadipyl-CoA. (3S)-3-Hydroxyadipyl-CoA + NAD+ <=> 3-Oxoadipyl-CoA + NADH + H+ (R06941, EC 1.1.1.35). Catalysed by 3-hydroxyacyl-CoA dehydrogenase / enoyl-CoA hydratase / 3-hydroxybutyryl-CoA epimerase: fadJ; 3-hydroxyacyl-CoA dehydrogenase / enoyl-CoA hydratase / 3-hydroxybutyryl-CoA epimerase / enoyl-CoA isomerase: fadB.
- 3-Oxoadipyl-CoA <=> Succinyl-CoA. Succinyl-CoA + Acetyl-CoA <=> CoA + 3-Oxoadipyl-CoA (R00829, EC 2.3.1.16). Catalysed by acetyl-CoA acyltransferase: D1115_22700, D1115_23190, fadA.
- Coproporphyrin III <=> Fe-coproporphyrin III. Fe-coproporphyrin III + 2 H+ <=> Coproporphyrin III + Fe2+ (R11329, EC 4.99.1.9). Catalysed by protoporphyrin/coproporphyrin ferrochelatase: D1115_11125.
- Oxaloacetate <=> L-Aspartate. L-Aspartate + 2-Oxoglutarate <=> Oxaloacetate + L-Glutamate (R00355, EC 2.6.1.1). Catalysed by aspartate aminotransferase: D1115_18965.
- Pyruvate <=> L-Alanine. L-Alanine + 2-Oxoglutarate <=> Pyruvate + L-Glutamate (R00258, EC 2.6.1.2). Catalysed by alanine-synthesizing transaminase: D1115_10635.
- N-Acetyl-L-citrulline <=> L-Citrulline. N-Acetyl-L-citrulline + H2O <=> Acetate + L-Citrulline (R09107, EC 3.5.1.16). Catalysed by acetylornithine deacetylase: D1115_01590.
- Anthraniloyl-CoA <=> 2-Methylquinolin-4-ol. Anthraniloyl-CoA + 2 Malonyl-CoA <=> 2-Methylquinolin-4-ol + 3 CO2 + 3 CoA (R12049, EC 2.3.1.-). Catalysed by acyl carrier protein: D1115_10030.
- Indoleglycerol phosphate <=> Indole. Indoleglycerol phosphate <=> Indole + D-Glyceraldehyde 3-phosphate (R02340, EC 4.2.1.20). Catalysed by tryptophan synthase alpha chain: D1115_09650; tryptophan synthase beta chain: trpB.
- D-4'-Phosphopantothenate <=> (R)-4'-Phosphopantothenoyl-L-cysteine. CTP + D-4'-Phosphopantothenate + L-Cysteine <=> CMP + Diphosphate + (R)-4'-Phosphopantothenoyl-L-cysteine (R04231, EC 6.3.2.5). Catalysed by phosphopantothenoylcysteine decarboxylase / phosphopantothenate---cysteine ligase: coaBC (D1115_14335).
- (R)-4'-Phosphopantothenoyl-L-cysteine <=> Pantetheine 4'-phosphate. (R)-4'-Phosphopantothenoyl-L-cysteine <=> Pantetheine 4'-phosphate + CO2 (R03269, EC 4.1.1.36). Catalysed by phosphopantothenoylcysteine decarboxylase / phosphopantothenate---cysteine ligase: coaBC.
- Acetate <=> Acetyl-CoA. ATP + Acetate + CoA <=> AMP + Diphosphate + Acetyl-CoA (R00235, EC 6.2.1.1). Catalysed by acetyl-CoA synthetase: acs (D1115_00995).
- 5,10-Methylenetetrahydrofolate <=> 5-Methyltetrahydrofolate. 5-Methyltetrahydrofolate + NAD+ <=> 5,10-Methylenetetrahydrofolate + NADH + H+ (R07168, EC 1.5.1.54). Catalysed by methylenetetrahydrofolate reductase (NADH): D1115_01575.
- L-Lysine <=> Cadaverine. L-Lysine <=> Cadaverine + CO2 (R00462, EC 4.1.1.18). Catalysed by lysine decarboxylase: D1115_00885.
- Thiamin monophosphate <=> Thiamine. Thiamin monophosphate + H2O <=> Thiamine + Orthophosphate (R02135, EC 3.1.3.1, 3.1.3.100). Catalysed by alkaline phosphatase: D1115_19530; ribosome biogenesis GTPase / thiamine phosphate phosphatase: rsgA (D1115_01230), rsgA (D1115_21925).
- Isocitrate <=> Glyoxylate. Isocitrate <=> Succinate + Glyoxylate (R00479, EC 4.1.3.1). Catalysed by isocitrate/methylisocitrate lyase: D1115_12400.
- Starch <=> Maltodextrin. Starch + n H2O <=> (n+1) Maltodextrin (R11261, EC 3.2.1.68). Catalysed by isoamylase: glgX (D1115_21990).
- L-Threonine <=> 2-Oxobutanoate. L-Threonine <=> 2-Oxobutanoate + Ammonia (R00996, EC 4.3.1.19). Catalysed by threonine dehydratase: ilvA (D1115_15200).
- (Gal)1 (GlcNAc)2 (S)1 <=> (Gal)1 (GlcNAc)1 (S)1. G13074 + H2O <=> G01391 + N-Acetyl-D-glucosamine (R07809, EC 3.2.1.52). Catalysed by hexosaminidase: D1115_03210, D1115_11400.
- (Gal)1 (GlcNAc)2 (S)2 <=> (Gal)1 (GlcNAc)1 (S)1. G13073 + H2O <=> G01391 + N-Acetyl-D-glucosamine 6-sulfate (R07810, EC 3.2.1.52). Catalysed by hexosaminidase: D1115_03210, D1115_11400.
- 7,8-Dihydroneopterin 3'-triphosphate <=> 6-Pyruvoyltetrahydropterin. 7,8-Dihydroneopterin 3'-triphosphate <=> 6-Pyruvoyltetrahydropterin + Triphosphate (R04286, EC 4.2.3.12). Catalysed by 6-pyruvoyltetrahydropterin/6-carboxytetrahydropterin synthase: queD.
- (2R)-3-Sulfolactate <=> 3-Sulfopyruvate. (2R)-3-Sulfolactate + NAD+ <=> 3-Sulfopyruvate + NADH + H+ (R07136, EC 1.1.1.37). Catalysed by malate dehydrogenase: D1115_13575.
- O-Phospho-L-homoserine <=> L-Threonine. O-Phospho-L-homoserine + H2O <=> L-Threonine + Orthophosphate (R01466, EC 4.2.3.1). Catalysed by threonine synthase: D1115_12875.
- Pantothenate <=> D-4'-Phosphopantothenate. ATP + Pantothenate <=> ADP + D-4'-Phosphopantothenate (R03018, EC 2.7.1.33). Catalysed by type I pantothenate kinase: D1115_00725.
- Dephospho-CoA <=> CoA. ATP + Dephospho-CoA <=> ADP + CoA (R00130, EC 2.7.1.24). Catalysed by dephospho-CoA kinase: D1115_03015.
- Reduced FMN <=> FMN. Reduced FMN + NAD+ <=> FMN + NADH + H+ (R05705, EC 1.5.1.41). Catalysed by NAD(P)H-flavin reductase: D1115_00365.
- 5-Carboxymethyl-2-hydroxymuconate <=> 5-Carboxy-2-oxohept-3-enedioate (R04379, EC 5.3.3.10). Catalysed by 5-carboxymethyl-2-hydroxymuconate isomerase: D1115_13970.
- 2-Hydroxycyclohexane-1-carbonyl-CoA <=> 2-Oxocyclohexane-1-carbonyl-CoA. 2-Hydroxycyclohexane-1-carbonyl-CoA + NAD+ <=> 2-Oxocyclohexane-1-carbonyl-CoA + NADH + H+ (R05582, EC 1.1.1.-). Catalysed by 2-hydroxycyclohexanecarboxyl-CoA dehydrogenase: D1115_23220.
- (GalNAc)2 (GlcA)1 (LIdoA)1 (S)3 <=> (GalNAc)2 (GlcA)1 (LIdoA)1 (S)2. G13041 + H2O <=> G13042 + Sulfate (R07821, EC 3.1.6.13). Catalysed by iduronate 2-sulfatase: D1115_15455.
- L-Serine <=> Pyruvate. L-Serine <=> Pyruvate + Ammonia (R00220, EC 4.3.1.17, 4.3.1.19). Catalysed by L-serine dehydratase: D1115_09335, D1115_16565; threonine dehydratase: ilvA.
- 8-Amino-7-(carboxyamino)nonanoate <=> Dethiobiotin. 8-Amino-7-(carboxyamino)nonanoate + ATP <=> Dethiobiotin + ADP + Orthophosphate (R12934, EC 6.3.3.3). Catalysed by dethiobiotin synthetase: bioD.
- 1D-myo-Inositol 3-phosphate <=> myo-Inositol. 1D-myo-Inositol 3-phosphate + H2O <=> myo-Inositol + Orthophosphate (R01187, EC 3.1.3.25). Catalysed by myo-inositol-1(or 4)-monophosphatase: D1115_12360.
- 6-Phospho-D-gluconate <=> 2-Dehydro-3-deoxy-6-phospho-D-gluconate. 6-Phospho-D-gluconate <=> 2-Dehydro-3-deoxy-6-phospho-D-gluconate + H2O (R02036, EC 4.2.1.12). Catalysed by phosphogluconate dehydratase: D1115_14855.
- (S)-Malate <=> Pyruvate + CO2. (S)-Malate + NADP+ <=> Pyruvate + CO2 + NADPH + H+ (R00216, EC 1.1.1.40). Catalysed by malate dehydrogenase (oxaloacetate-decarboxylating)(NADP+): D1115_01555.
- sn-Glycerol 3-phosphate <=> 1-Acyl-sn-glycerol 3-phosphate. sn-Glycerol 3-phosphate + Acyl-CoA <=> 1-Acyl-sn-glycerol 3-phosphate + CoA (R00851, EC 2.3.1.15). Catalysed by glycerol-3-phosphate O-acyltransferase: plsB (D1115_00610).
- 1-Acyl-sn-glycerol 3-phosphate <=> Phosphatidate. Phosphatidate + CoA <=> 1-Acyl-sn-glycerol 3-phosphate + Acyl-CoA (R02241, EC 2.3.1.51). Catalysed by 1-acyl-sn-glycerol-3-phosphate acyltransferase: D1115_02160.
- (S)-1-Pyrroline-5-carboxylate <=> L-Proline. L-Proline + NAD+ <=> (S)-1-Pyrroline-5-carboxylate + NADH + H+ (R01248, EC 1.5.1.2). Catalysed by pyrroline-5-carboxylate reductase: D1115_02495.
- Ectoine <=> N(alpha)-Acetyl-L-2,4-diaminobutyrate. Ectoine + H2O <=> N(alpha)-Acetyl-L-2,4-diaminobutyrate (R09800, EC 3.5.4.44). Catalysed by ectoine hydrolase: doeA (D1115_22165).
- 1,6-Anhydro-N-acetyl-beta-muramate <=> N-Acetylmuramic acid 6-phosphate. ATP + 1,6-Anhydro-N-acetyl-beta-muramate + H2O <=> ADP + N-Acetylmuramic acid 6-phosphate (R12755, EC 2.7.1.170). Catalysed by anhydro-N-acetylmuramic acid kinase: D1115_12645.
- Prephenate <=> 3-(4-Hydroxyphenyl)pyruvate. Prephenate + NAD+ <=> 3-(4-Hydroxyphenyl)pyruvate + CO2 + NADH + H+ (R01728, EC 1.3.1.12). Catalysed by chorismate mutase / prephenate dehydrogenase: D1115_12630.
- alpha-D-Glucose 6-phosphate <=> D-Glucose 1-phosphate. D-Glucose 1-phosphate <=> alpha-D-Glucose 6-phosphate (R00959, EC 5.4.2.2). Catalysed by phosphoglucomutase: D1115_11045.
- L-Ornithine <=> D-Ornithine (R00672, EC 5.1.1.10). Catalysed by amino-acid racemase: D1115_17985.
- L-Arogenate <=> L-Phenylalanine. L-Arogenate <=> L-Phenylalanine + H2O + CO2 (R00691, EC 4.2.1.51). Catalysed by chorismate mutase / prephenate dehydratase: D1115_12595.
- L-Ornithine <=> Putrescine. L-Ornithine <=> Putrescine + CO2 (R00670, EC 4.1.1.17). Catalysed by ornithine decarboxylase: speF (D1115_21950).
- gamma-L-Glutamyl-L-cysteine <=> Glutathione. ATP + gamma-L-Glutamyl-L-cysteine + Glycine <=> ADP + Orthophosphate + Glutathione (R00497, EC 6.3.2.3). Catalysed by glutathione synthase: D1115_02525, D1115_21240.
- GDP-4-dehydro-6-deoxy-D-mannose <=> GDP-L-fucose. GDP-L-fucose + NADP+ <=> GDP-4-dehydro-6-deoxy-D-mannose + NADPH + H+ (R05692, EC 1.1.1.271). Catalysed by GDP-L-fucose synthase: D1115_14050.
- UDP-N-acetyl-D-mannosamine <=> UDP-N-acetyl-D-mannosaminouronate. UDP-N-acetyl-D-mannosamine + 2 NAD+ + H2O <=> UDP-N-acetyl-D-mannosaminouronate + 2 NADH + 2 H+ (R03317, EC 1.1.1.336). Catalysed by UDP-N-acetyl-D-mannosaminuronic acid dehydrogenase: D1115_17925.
- Hexadecanoic acid <=> Palmitoyl-CoA. ATP + Hexadecanoic acid + CoA <=> AMP + Palmitoyl-CoA + Diphosphate (R01280, EC 6.2.1.3). Catalysed by long-chain-fatty-acid---CoA ligase: D1115_03505, fadD (D1115_10905).
- D-Ribose 5-phosphate <=> 5-Phospho-alpha-D-ribose 1-diphosphate. ATP + D-Ribose 5-phosphate <=> AMP + 5-Phospho-alpha-D-ribose 1-diphosphate (R01049, EC 2.7.6.1). Catalysed by ribose-phosphate pyrophosphokinase: D1115_11480.
- 2-Oxoadipate <=> Glutaryl-CoA. 2-Oxoadipate + CoA + NAD+ <=> Glutaryl-CoA + CO2 + NADH + H+ (R01933, EC 1.2.1.-). Catalysed by dihydrolipoyl dehydrogenase: lpdA; 2-oxoglutarate dehydrogenase E2 component (dihydrolipoamide succinyltransferase): D1115_11000.
- Malonyl-[acyl-carrier protein] + Hexadecanoyl-[acp] <=> 3-Oxostearoyl-[acp]. Hexadecanoyl-[acp] + Malonyl-[acyl-carrier protein] <=> 3-Oxostearoyl-[acp] + Acyl-carrier protein + CO2 (R07762, EC 2.3.1.179, 2.3.1.41). Catalysed by 3-oxoacyl-[acyl-carrier-protein] synthase I: D1115_04635; 3-oxoacyl-[acyl-carrier-protein] synthase II: D1115_10025.
- 3-Oxostearoyl-[acp] <=> (3R)-3-Hydroxyoctadecanoyl-[acyl-carrier protein]. 3-Oxostearoyl-[acp] + NADPH + H+ <=> (3R)-3-Hydroxyoctadecanoyl-[acyl-carrier protein] + NADP+ (R07763, EC 1.1.1.100). Catalysed by 3-oxoacyl-[acyl-carrier protein] reductase: fabG, D1115_14235, D1115_21165, D1115_23200.
- (3R)-3-Hydroxyoctadecanoyl-[acyl-carrier protein] <=> (2E)-Octadecenoyl-[acp]. (3R)-3-Hydroxyoctadecanoyl-[acyl-carrier protein] <=> (2E)-Octadecenoyl-[acp] + H2O (R07764, EC 2.3.1.-, 4.2.1.-). Catalysed by 3-hydroxyacyl-[acyl-carrier-protein] dehydratase: fabZ.
- Retinol <=> Retinal. Retinol + NAD+ <=> Retinal + NADH + H+ (R02124, EC 1.1.1.1). Catalysed by S-(hydroxymethyl)glutathione dehydrogenase / alcohol dehydrogenase: D1115_15910.
- CoA <=> Acyl-carrier protein. CoA + Apo-[acyl-carrier protein] <=> Adenosine 3',5'-bisphosphate + Acyl-carrier protein (R01625, EC 2.7.8.7). Catalysed by holo-[acyl-carrier protein] synthase: D1115_02725.
- Acyl-carrier protein <=> Pantetheine 4'-phosphate. Acyl-carrier protein + H2O <=> Pantetheine 4'-phosphate + Apo-[acyl-carrier protein] (R01623, EC 3.1.4.14). Catalysed by acyl carrier protein phosphodiesterase: D1115_18625.
- Pantetheine 4'-phosphate <=> Dephospho-CoA. Dephospho-CoA + H2O <=> Pantetheine 4'-phosphate + AMP (R03036, EC 3.6.1.9). Catalysed by nucleoside triphosphate diphosphatase: D1115_02750.
- Acetoacetyl-CoA <=> Acetoacetate. ATP + Acetoacetate + CoA <=> AMP + Diphosphate + Acetoacetyl-CoA (R01357, EC 6.2.1.16). Catalysed by acetoacetyl-CoA synthetase: D1115_20035.
